Lipopolysaccharide Biosynthesis / Recycling in an organism or community that the file does not name
Subsystem of LrGG_Model (egreen18/LrGG_GEM), a genome-scale metabolic model of an organism or community that the file does not name. It holds 42 reactions and 10 genes.
The model file names no subsystems; reactions are grouped by the subsystem or pathway that their identifiers have in BiGG, VMH, KEGG or MetaCyc, so a group may be only a fragment of its pathway.

- H2O + D-Arabinose 5-phosphate + Phosphoenolpyruvate -> Phosphate + 3-Deoxy-D-manno-octulosonate 8-phosphate in the cytosol. 3-deoxy -D-manno-octulosonic -acid 8-phosphate synthase (EC 2.5.1.55), no gene assigned. BioCyc: META:KDO-8PSYNTH-RXN
KEGG Reaction: R03254
UniPathway Reaction: UCR03254;UER00474
MetaNetX (MNX) Equation: MNXR3176
- H2O + 3-Deoxy-D-manno-octulosonate 8-phosphate -> Phosphate + 3-Deoxy-D-manno-2-octulosonate in the cytosol. 3-deoxy-manno-octulosonate-8-phosphatase (EC 3.1.3.45), no gene assigned. BioCyc: META:KDO-8PPHOSPHAT-RXN
KEGG Reaction: R03350
UniPathway Reaction: UCR03350;UER00475
MetaNetX (MNX) Equation: MNXR3175
- Acetyl-CoA + Rhamanosyl-N-acetylglucosamyl-undecaprenyl diphosphate -> CoA + O-acetyl-rhamanosyl-N-acetylglucosamyl-undecaprenyl diphosphate in the cytosol. Rhamanosyl-N-acetylglucosamyl-undecaprenyl diphosphate O-acetyltransferase (LPS O16 antigen biosynthesis), no gene assigned. MetaNetX (MNX) Equation: MNXR69574
- UDPglucose + O-acetyl-rhamanosyl-N-acetylglucosamyl-undecaprenyl diphosphate -> H+ + UDP + Glucosyl-O-acetyl-rhamanosyl-N-acetylglucosamyl-undecaprenyl diphosphate in the cytosol. Glucosyltransferase I (LPS O16 antigen biosynthesis), no gene assigned. MetaNetX (MNX) Equation: MNXR69577
- UDP-D-galacto-1,4-furanose + Glucosyl-O-acetyl-rhamanosyl-N-acetylglucosamyl-undecaprenyl diphosphate -> H+ + UDP + Galactofuranosyl-glucosyl-O-acetyl-rhamanosyl-N-acetylglucosamyl-undecaprenyl diphosphate in the cytosol. Galactofuranosyltransferase (LPS O16 antigen biosynthesis), encoded by lcl_NC_013198_1_prot_WP_014569858_1_1998. MetaNetX (MNX) Equation: MNXR69576
- UDPglucose + Galactofuranosyl-glucosyl-O-acetyl-rhamanosyl-N-acetylglucosamyl-undecaprenyl diphosphate -> H+ + UDP + O16 antigen undecaprenyl diphosphate in the cytosol. Glucosyltransferase II (LPS O16 antigen biosynthesis), no gene assigned. MetaNetX (MNX) Equation: MNXR69578
- O16 antigen undecaprenyl diphosphate [cytosol] -> O16 antigen undecaprenyl diphosphate [periplasm]. O16 antigen (flippase, cytoplasm to periplasm), encoded by lcl_NC_013198_1_prot_WP_014569862_1_2002. MetaNetX (MNX) Equation: MNXR69575
- 2 O16 antigen undecaprenyl diphosphate -> H+ + Undecaprenyl diphosphate + (O16 antigen)x2 undecaprenyl diphosphate in the periplasm. O16 antigen polymerase (periplasm), no gene assigned. MetaNetX (MNX) Equation: MNXR69571
- (O16 antigen)x2 undecaprenyl diphosphate + O16 antigen undecaprenyl diphosphate -> H+ + Undecaprenyl diphosphate + (O16 antigen)x3 undecaprenyl diphosphate in the periplasm. O16 antigen polymerase (periplasm), no gene assigned. MetaNetX (MNX) Equation: MNXR69572
- O16 antigen undecaprenyl diphosphate + (O16 antigen)x3 undecaprenyl diphosphate -> H+ + Undecaprenyl diphosphate + (O16 antigen)x4 undecaprenyl diphosphate in the periplasm. O16 antigen polymerase (periplasm), no gene assigned. MetaNetX (MNX) Equation: MNXR69573
- Core oligosaccharide lipid A + (O16 antigen)x4 undecaprenyl diphosphate -> H+ + Undecaprenyl diphosphate + (O16 antigen)x4 core oligosaccharide lipid A in the periplasm. O16 anitgen (x4) ligase (periplasm), no gene assigned. MetaNetX (MNX) Equation: MNXR69570
- ATP [cytosol] + H2O [cytosol] + (O16 antigen)x4 core oligosaccharide lipid A [periplasm] -> ADP [cytosol] + Phosphate [cytosol] + H+ [cytosol] + (O16 antigen)x4 core oligosaccharide lipid A [extracellular space]. O16 antigen (x4) core oligosaccharide lipid A transport via ABC system (periplasm to extracellular), encoded by lcl_NC_013198_1_prot_WP_014569213_1_606. MetaNetX (MNX) Equation: MNXR83482
- Sedoheptulose 7-phosphate -> D-Glycero-D-manno-heptose 7-phosphate in the cytosol. Sedoheptulose 7-phosphate isomerase (EC 5.3.1.28), encoded by lcl_NC_013198_1_prot_WP_014568958_1_130. BioCyc: META:RXN0-4301
MetaNetX (MNX) Equation: MNXR19002
KEGG Reaction: R05645;R09768
- ATP + D-Glycero-D-manno-heptose 7-phosphate -> ADP + H+ + D-Glycero-D-manno-heptose 1,7-bisphosphate in the cytosol. D-glycero-D-manno-heptose 7-phosphate kinase, no gene assigned. MetaNetX (MNX) Equation: MNXR83049
- H2O + D-Glycero-D-manno-heptose 1,7-bisphosphate -> Phosphate + D-Glycero-D-manno-heptose 1-phosphate in the cytosol. D-glycero-D-manno-heptose 1,7-bisphosphate phosphatase, no gene assigned. MetaNetX (MNX) Equation: MNXR83050
- ATP + H+ + D-Glycero-D-manno-heptose 1-phosphate -> Diphosphate + ADP-D-glycero-D-manno-heptose in the cytosol. D-glycero-D-manno-hepose 1-phosphate adenyltransferase (EC 2.7.7.70), no gene assigned. BioCyc: META:RXN0-4342
MetaNetX (MNX) Equation: MNXR74523
KEGG Reaction: R05644
RHEA: 27465;27466;27467;27468
UniPathway Reaction: UCR05644;UER00439
- ADP-D-glycero-D-manno-heptose -> ADP-L-glycero-D-manno-heptose in the cytosol. ADP-D-glycero-D-manno-heptose epimerase (EC 5.1.3.20), encoded by lcl_NC_013198_1_prot_WP_005687208_1_1960. BioCyc: META:5.1.3.20-RXN
MetaNetX (MNX) Equation: MNXR74422
KEGG Reaction: R05176
RHEA: 17577;17578;17579;17580
UniPathway Reaction: UCR05176;UER00440
- ADP-L-glycero-D-manno-heptose + KDO(2)-lipid (A) -> ADP + H+ + Heptosyl-kdo2-lipidA in the cytosol. Heptosyltransferase I (LPS core synthesis) (EC 2.4), no gene assigned. RHEA: 28402;28403;28404;28405
MetaNetX (MNX) Equation: MNXR2941
BioCyc: META:RXN0-5118
- ADP-L-glycero-D-manno-heptose + Heptosyl-kdo2-lipidA -> ADP + H+ + Heptosyl-heptosyl-kdo2-lipidA in the cytosol. Heptosyltransferase II (LPS core synthesis) (EC 2), no gene assigned. RHEA: 28538;28539;28540;28541
MetaNetX (MNX) Equation: MNXR2942
BioCyc: META:RXN0-5061
- ATP + Heptosyl-heptosyl-kdo2-lipidA -> ADP + H+ + Phospho-heptosyl-heptosyl-kdo2-lipidA in the cytosol. LPS heptose kinase I (LPS core synthesis), no gene assigned. MetaNetX (MNX) Equation: MNXR69227
- ADP-L-glycero-D-manno-heptose + Phospho-heptosyl-heptosyl-kdo2-lipidA -> ADP + H+ + Heptosyl-phospho-heptosyl-heptosyl-kdo2-lipidA in the cytosol. Heptosyltransferase III (LPS core synthesis), no gene assigned. MetaNetX (MNX) Equation: MNXR83108
- ATP + Heptosyl-phospho-heptosyl-heptosyl-kdo2-lipidA -> ADP + H+ + Phospho-heptosyl-phospho-heptosyl-heptosyl-kdo2-lipidA in the cytosol. LPS heptose kinase II (LPS core synthesis), no gene assigned. MetaNetX (MNX) Equation: MNXR69228
- Phospho-heptosyl-phospho-heptosyl-heptosyl-kdo2-lipidA + CMP-3-deoxy-D-manno-octulosonate -> H+ + CMP + Kdo-phospho-heptosyl-phospho-heptosyl-heptosyl-kdo2-lipidA in the cytosol. 3-deoxy-D-manno-octulosonic acid transferase III (LPS core biosynthesis), no gene assigned. MetaNetX (MNX) Equation: MNXR69478
- Kdo-phospho-heptosyl-phospho-heptosyl-heptosyl-kdo2-lipidA + DTDP-L-rhamnose -> H+ + DTDP + Inner core oligosaccharide lipid A (E coli) in the cytosol. Rhamnosyltransferase I (LPS core biosynthesis), encoded by lcl_NC_013198_1_prot_WP_005685355_1_288. MetaNetX (MNX) Equation: MNXR69858
- UDPglucose + Inner core oligosaccharide lipid A (E coli) -> H+ + UDP + Glucosyl-inner core oligosaccharide lipid A in the cytosol. Glucosyltransferase I (LPS core synthesis), no gene assigned. MetaNetX (MNX) Equation: MNXR69157
- UDPglucose + Glucosyl-inner core oligosaccharide lipid A -> H+ + UDP + Galactosyl-glucosyl-inner core oligosaccharide lipid A in the cytosol. Galactosyltransferase I (LPS core synthesis), no gene assigned. MetaNetX (MNX) Equation: MNXR69104
- UDPglucose + Galactosyl-glucosyl-inner core oligosaccharide lipid A -> H+ + UDP + Glucosyl-galactosyl-glucosyl-inner core oligosaccharide lipid A in the cytosol. Glucosyltransferase II (LPS core synthesis), encoded by lcl_NC_013198_1_prot_WP_014569405_1_955 or lcl_NC_013198_1_prot_WP_014569406_1_956. MetaNetX (MNX) Equation: MNXR69158
- UDPglucose + Glucosyl-galactosyl-glucosyl-inner core oligosaccharide lipid A -> H+ + UDP + Glucosyl-glucosyl-galactosyl-glucosyl-inner core oligosaccharide lipid A in the cytosol. Glucosyltransferase III (LPS core synthesis), encoded by lcl_NC_013198_1_prot_WP_014569405_1_955. MetaNetX (MNX) Equation: MNXR69159
- ADP-L-glycero-D-manno-heptose + Glucosyl-glucosyl-galactosyl-glucosyl-inner core oligosaccharide lipid A -> ADP + H+ + Core oligosaccharide lipid A in the cytosol. Heptosyltransferase IV (LPS core synthesis) (EC 2.4.1.56), no gene assigned. MetaNetX (MNX) Equation: MNXR83109
- ATP [cytosol] + H2O [cytosol] + Core oligosaccharide lipid A [cytosol] -> ADP [cytosol] + Phosphate [cytosol] + H+ [cytosol] + Core oligosaccharide lipid A [periplasm]. Core oligosaccharide lipid A transport via ABC system (periplasm), encoded by lcl_NC_013198_1_prot_WP_014569195_1_583. MetaNetX (MNX) Equation: MNXR68558
- ATP [cytosol] + H2O [cytosol] + Core oligosaccharide lipid A [periplasm] -> ADP [cytosol] + Phosphate [cytosol] + H+ [cytosol] + Core oligosaccharide lipid A [extracellular space]. Core oligosaccharide lipid A transport via ABC system (periplasm to extracellular), encoded by lcl_NC_013198_1_prot_WP_014569213_1_606. MetaNetX (MNX) Equation: MNXR68558
- (R)-3-Hydroxytetradecanoyl-[acyl-carrier protein] + UDP-N-acetyl-D-glucosamine <-> Acyl carrier protein + UDP-3-O-(3-hydroxytetradecanoyl)-N-acetylglucosamine in the cytosol. UDP-N-acetylglucosamine acyltransferase (EC 2.3.1.129), encoded by lcl_NC_013198_1_prot_WP_005684360_1_1621. BioCyc: META:UDPNACETYLGLUCOSAMACYLTRANS-RXN
KEGG Reaction: R04567
UniPathway Reaction: UCR04567;UER00477
MetaNetX (MNX) Equation: MNXR38095
- H2O + UDP-3-O-(3-hydroxytetradecanoyl)-N-acetylglucosamine -> Acetate + UDP-3-O-(3-hydroxytetradecanoyl)-D-glucosamine in the cytosol. UDP-3-O-acetylglucosamine deacetylase (EC 3.5.1.108), no gene assigned. BioCyc: META:UDPACYLGLCNACDEACETYL-RXN
MetaNetX (MNX) Equation: MNXR56025
KEGG Reaction: R04587
RHEA: 25209;25210;25211;25212
UniPathway Reaction: UCR04587;UER00478
- (R)-3-Hydroxytetradecanoyl-[acyl-carrier protein] + UDP-3-O-(3-hydroxytetradecanoyl)-D-glucosamine -> H+ + Acyl carrier protein + UDP-2,3-bis(3-hydroxytetradecanoyl)glucosamine in the cytosol. UDP-3-O-(3-hydroxymyristoyl)glucosamine acyltransferase (EC 2.3.1.191), no gene assigned. BioCyc: META:UDPHYDROXYMYRGLUCOSAMNACETYLTRANS-RXN
KEGG Reaction: R04550
UniPathway Reaction: UCR04550;UER00479
MetaNetX (MNX) Equation: MNXR38093
- 2,3-Bis(3-hydroxytetradecanoyl)-beta-D-glucosaminyl 1-phosphate + UDP-2,3-bis(3-hydroxytetradecanoyl)glucosamine -> H+ + UDP + Lipid A Disaccharide in the cytosol. Lipid A disaccaride synthase (EC 2.4.1.182), no gene assigned. MetaNetX (MNX) Equation: MNXR83210
- ATP + Lipid A Disaccharide -> ADP + H+ + 2,3,2'3'-Tetrakis(beta-hydroxymyristoyl)-D-glucosaminyl-1,6-beta-D-glucosamine 1,4'-bisphosphate in the cytosol. Tetraacyldisaccharide 4'kinase (EC 2.7.1.130), no gene assigned. BioCyc: META:TETRAACYLDISACC4KIN-RXN
MetaNetX (MNX) Equation: MNXR5010
KEGG Reaction: R04657
RHEA: 20700;20701;20702;20703
UniPathway Reaction: UCR04657;UER00482
- CMP-3-deoxy-D-manno-octulosonate + 2,3,2'3'-Tetrakis(beta-hydroxymyristoyl)-D-glucosaminyl-1,6-beta-D-glucosamine 1,4'-bisphosphate -> H+ + CMP + KDO-lipid IV(A) in the cytosol. 3-deoxy-D-manno-octulosonic acid transferase (EC 2.4.99.12), no gene assigned. BioCyc: META:KDOTRANS-RXN
MetaNetX (MNX) Equation: MNXR3619
KEGG Reaction: R04658
RHEA: 28066;28067;28068;28069
UniPathway Reaction: UCR04658;UER00483
- CMP-3-deoxy-D-manno-octulosonate + KDO-lipid IV(A) -> H+ + CMP + KDO(2)-lipid IV(A) in the cytosol. 3-deoxy-D-manno-octulosonic acid transferase (EC 2.4.99.13), no gene assigned. BioCyc: META:KDOTRANS2-RXN
MetaNetX (MNX) Equation: MNXR3620
KEGG Reaction: R05074;R06285
RHEA: 28062;28063;28064;28065
UniPathway Reaction: UCR05074;UER00484
- Dodecanoyl-ACP (n-C12:0ACP) + KDO(2)-lipid IV(A) -> Acyl carrier protein + KDO(2)-lipid IV(A) with laurate in the cytosol. Endotoxin Synthesis (lauroyl transferase) (EC 2.3.1.241), no gene assigned. BioCyc: META:LAUROYLACYLTRAN-RXN
KEGG Reaction: R05146
UniPathway Reaction: UCR05146;UER00485
MetaNetX (MNX) Equation: MNXR37169
- Myristoyl-ACP (n-C14:0ACP) + KDO(2)-lipid IV(A) with laurate -> Acyl carrier protein + KDO(2)-lipid (A) in the cytosol. Endotoxin Synthesis (myristoyl transferase) (EC 2.3.1.243), no gene assigned. BioCyc: META:MYRISTOYLACYLTRAN-RXN
KEGG Reaction: R05075
UniPathway Reaction: UCR05075;UER00486
MetaNetX (MNX) Equation: MNXR26675
- H2O + UDP-2,3-bis(3-hydroxytetradecanoyl)glucosamine -> 2 H+ + UMP + 2,3-Bis(3-hydroxytetradecanoyl)-beta-D-glucosaminyl 1-phosphate in the cytosol. UDP-sugar hydrolase (EC 3.6.1.54), no gene assigned. MetaNetX (MNX) Equation: MNXR84405
- Undecaprenyl phosphate [periplasm] -> Undecaprenyl phosphate [cytosol]. Undecaprenyl phosphate transport (cytoplasm to periplasm), no gene assigned. MetaNetX (MNX) Equation: MNXR5212